# Lysine biosynthesis - Xanthomonas citri subsp. citri Aw12879
KEGG pathway xci00300
Organism: Xanthomonas citri subsp. citri Aw12879 (Prokaryotes > Bacteria > other Gammaproteobacteria > Xanthomonas)
Projected from a reference pathway through KEGG orthologs, so not all of it need apply to this organism.
Class: Metabolism > Amino acid metabolism

## Lysine biosynthesis, succinyl-DAP pathway, aspartate => lysine (module M00016, complete in this genome)
1) L-Aspartate => 4-Phospho-L-aspartate. ATP + L-Aspartate <=> ADP + 4-Phospho-L-aspartate (R00480, EC 2.7.2.4). Catalysed by bifunctional aspartokinase / homoserine dehydrogenase 1: lysC (XCAW_02581); bifunctional diaminopimelate decarboxylase / aspartate kinase: lysC (XCAW_03188).
2) 4-Phospho-L-aspartate => L-Aspartate 4-semialdehyde. L-Aspartate 4-semialdehyde + Orthophosphate + NADP+ <=> 4-Phospho-L-aspartate + NADPH + H+ (R02291, EC 1.2.1.11). Catalysed by aspartate-semialdehyde dehydrogenase: asd (XCAW_01450).
3) L-Aspartate 4-semialdehyde => (2S,4S)-4-Hydroxy-2,3,4,5-tetrahydrodipicolinate. L-Aspartate 4-semialdehyde + Pyruvate <=> (2S,4S)-4-Hydroxy-2,3,4,5-tetrahydrodipicolinate + H2O (R10147, EC 4.3.3.7). Catalysed by 4-hydroxy-tetrahydrodipicolinate synthase: dapA (XCAW_02308).
4) (2S,4S)-4-Hydroxy-2,3,4,5-tetrahydrodipicolinate => 2,3,4,5-Tetrahydrodipicolinate. 2,3,4,5-Tetrahydrodipicolinate + NAD+ + H2O <=> (2S,4S)-4-Hydroxy-2,3,4,5-tetrahydrodipicolinate + NADH + H+ (R04198, EC 1.17.1.8). Catalysed by 4-hydroxy-tetrahydrodipicolinate reductase: dapB (XCAW_02540). Alternatively: 2,3,4,5-Tetrahydrodipicolinate + NADP+ + H2O <=> (2S,4S)-4-Hydroxy-2,3,4,5-tetrahydrodipicolinate + NADPH + H+ (R04199, EC 1.17.1.8). Catalysed by 4-hydroxy-tetrahydrodipicolinate reductase: dapB.
5) 2,3,4,5-Tetrahydrodipicolinate => N-Succinyl-2-L-amino-6-oxoheptanedioate. Succinyl-CoA + 2,3,4,5-Tetrahydrodipicolinate + H2O <=> CoA + N-Succinyl-2-L-amino-6-oxoheptanedioate (R04365, EC 2.3.1.117). Catalysed by 2,3,4,5-tetrahydropyridine-2,6-dicarboxylate N-succinyltransferase: dapD (XCAW_02913).
6) N-Succinyl-2-L-amino-6-oxoheptanedioate <=> N-Succinyl-LL-2,6-diaminoheptanedioate. N-Succinyl-LL-2,6-diaminoheptanedioate + 2-Oxoglutarate <=> N-Succinyl-2-L-amino-6-oxoheptanedioate + L-Glutamate (R04475, EC 2.6.1.17). Catalysed by acetylornithine/N-succinyldiaminopimelate aminotransferase: argD (XCAW_04122).
7) N-Succinyl-LL-2,6-diaminoheptanedioate => LL-2,6-Diaminoheptanedioate. N-Succinyl-LL-2,6-diaminoheptanedioate + H2O <=> Succinate + LL-2,6-Diaminoheptanedioate (R02734, EC 3.5.1.18). Catalysed by succinyl-diaminopimelate desuccinylase: argE (XCAW_02911).
8) LL-2,6-Diaminoheptanedioate <=> meso-2,6-Diaminoheptanedioate (R02735, EC 5.1.1.7). Catalysed by diaminopimelate epimerase: dapF (XCAW_03947).
9) meso-2,6-Diaminoheptanedioate => L-Lysine. meso-2,6-Diaminoheptanedioate <=> L-Lysine + CO2 (R00451, EC 4.1.1.20). Catalysed by diaminopimelate decarboxylase: lysA (XCAW_03468); bifunctional diaminopimelate decarboxylase / aspartate kinase: lysC.

## Further reactions
* 2-Oxoadipate <=> L-2-Aminoadipate. L-2-Aminoadipate + 2-Oxoglutarate <=> 2-Oxoadipate + L-Glutamate (R01939, EC 2.6.1.39). Catalysed by 2-aminoadipate transaminase: avtA (XCAW_02542).
* meso-2,6-Diaminoheptanedioate => UDP-N-acetylmuramoyl-L-alanyl-gamma-D-glutamyl-meso-2,6-diaminopimelate. ATP + UDP-N-acetylmuramoyl-L-alanyl-D-glutamate + meso-2,6-Diaminoheptanedioate <=> ADP + Orthophosphate + UDP-N-acetylmuramoyl-L-alanyl-gamma-D-glutamyl-meso-2,6-diaminopimelate (R02788, EC 6.3.2.13). Catalysed by UDP-N-acetylmuramoyl-L-alanyl-D-glutamate--2,6-diaminopimelate ligase: murE (XCAW_03806).
* UDP-N-acetylmuramoyl-L-alanyl-gamma-D-glutamyl-meso-2,6-diaminopimelate => UDP-N-acetylmuramoyl-L-alanyl-D-glutamyl-6-carboxy-L-lysyl-D-alanyl-D-alanine. ATP + UDP-N-acetylmuramoyl-L-alanyl-gamma-D-glutamyl-meso-2,6-diaminopimelate + D-Alanyl-D-alanine <=> ADP + Orthophosphate + UDP-N-acetylmuramoyl-L-alanyl-D-glutamyl-6-carboxy-L-lysyl-D-alanyl-D-alanine (R04617, EC 6.3.2.10). Catalysed by UDP-N-acetylmuramoyl-tripeptide--D-alanyl-D-alanine ligase: murF (XCAW_03805).
* L-Homoserine <=> L-Aspartate 4-semialdehyde. L-Homoserine + NAD+ <=> L-Aspartate 4-semialdehyde + NADH + H+ (R01773, EC 1.1.1.3). Catalysed by homoserine dehydrogenase: thrA (XCAW_03322); bifunctional aspartokinase / homoserine dehydrogenase 1: lysC.
* L-Homoserine <=> L-Aspartate 4-semialdehyde. L-Homoserine + NADP+ <=> L-Aspartate 4-semialdehyde + NADPH + H+ (R01775, EC 1.1.1.3). Catalysed by homoserine dehydrogenase: thrA; bifunctional aspartokinase / homoserine dehydrogenase 1: lysC.

## Modules complete in this genome
* Lysine biosynthesis, succinyl-DAP pathway, aspartate => lysine (M00016)
